KBase model GCF_000242595.2: Cysteine and methionine metabolism
Organism: Spirochaeta africana DSM 8902
15 reactions and 14 genes.
The model file names no subsystems; reactions are grouped by the subsystem or pathway that their identifiers have in BiGG, VMH, KEGG or MetaCyc, so a group may be only a fragment of its pathway.

- Acetyl-CoA + L-Serine => CoA + O-Acetyl-L-serine in the cytosol. acetyl-CoA:L-serine O-acetyltransferase (EC 2.3.1.30), encoded by SPIAF_RS01065.
- H2S + O-Acetyl-L-serine => Acetate + L-Cysteine in the cytosol. O3-acetyl-L-serine:hydrogen-sulfide 2-amino-2-carboxyethyltransferase (EC 2.5.1.47, 2.5.1.65), encoded by SPIAF_RS10130 or SPIAF_RS12135.
- H2O + S-Adenosyl-homocysteine <=> Adenine + S-Ribosylhomocysteine in the cytosol. S-Adenosyl-L-homocysteine homocysteinylribohydrolase (EC 3.2.2.9), encoded by SPIAF_RS12695.
- H2O + 5-Methylthioadenosine <=> Adenine + 5-Methylthio-D-ribose in the cytosol. Methylthioadenosine methylthioribohydrolase (EC 3.2.2.16, 3.2.2.9), encoded by SPIAF_RS12695.
- H2S + O-Acetyl-L-homoserine => Acetate + Homocysteine in the cytosol. O-acetyl-L-homoserine:hydrogen sulfide S-(3-amino-3-carboxypropyl)transferase (EC 2.5.1.49, 4.2.99.10), encoded by SPIAF_RS10125 and SPIAF_RS12140.
- Homocysteine + 5-Methyltetrahydropteroyltri-L-glutamate <=> L-Methionine + Tetrahydropteroyltri-L-glutamate in the cytosol. 5-Methyltetrahydropteroyltri-L-glutamate:L-homocysteine S-methyltransferase (EC 2.1.1.14), encoded by SPIAF_RS11345.
- H2O + ATP + L-Methionine => Phosphate + PPi + S-Adenosyl-L-methionine + H+ in the cytosol. ATP:L-methionine S-adenosyltransferase (EC 2.5.1.6), encoded by SPIAF_RS00055.
- S-Adenosyl-L-methionine + H+ => CO2 + S-Adenosylmethioninamine in the cytosol. S-adenosyl-L-methionine carboxy-lyase [(5-deoxy-5-adenosyl)(3-aminopropyl)methylsulfonium-forming] (EC 4.1.1.50), no gene assigned.
- Putrescine + S-Adenosylmethioninamine => H+ + 5-Methylthioadenosine + Spermidine in the cytosol. S-Adenosylmethioninamine:putrescine 3-aminopropyltransferase (EC 2.5.1.16), encoded by SPIAF_RS04450 and SPIAF_RS11560.
- H2O + L-Methionine + trdox <=> L-Methionine S-oxide + trdrd in the cytosol. L-methionine:oxidized-thioredoxin S-oxidoreductase (EC 1.8.4.13, 1.8.4.14), encoded by SPIAF_RS08730.
- H2S2O3 + O-Acetyl-L-homoserine + trdrd => Acetate + H+ + Sulfite + Homocysteine + trdox in the cytosol. O-acetyl-L-homoserine acetate-lyase (L-homocysteine forming), encoded by SPIAF_RS10125 and SPIAF_RS12140.
- Homocysteine + 5-Methyltetrahydrofolate <=> L-Methionine + Tetrahydrofolate in the cytosol. 5-Methyltetrahydrofolate:L-homocysteine S-methyltransferase (EC 2.1.1.13), encoded by SPIAF_RS02480.
- H2O + S-Adenosyl-homocysteine <=> Homocysteine + Adenosine in the cytosol. S-Adenosyl-L-homocysteine hydrolase (EC 3.3.1.1), encoded by SPIAF_RS00050.
- Succinyl-CoA + L-Homoserine => CoA + O-Succinyl-L-homoserine in the cytosol. Succinyl-CoA:L-homoserine O-succinyltransferase (EC 2.3.1.46), encoded by SPIAF_RS02245.
- H2S + O-Succinyl-L-homoserine => Succinate + Homocysteine in the cytosol. O4-succinyl-L-homoserine:hydrogen sulfide S-(3-amino-3-carboxypropyl)transferase (EC 2.5.1.-, 2.5.1.48), encoded by SPIAF_RS10125 and SPIAF_RS12140.